Organism: Homo sapiens
Category: Metabolite Pathway / Metabolic

## Description
A triglyceride (TG, triacylglycerol, TAG, or triacylglyceride) is an ester derived from glycerol and three fatty acids. Triglycerides are the main constituents of body fat in humans and other animals, as well as vegetable fat. They are also present in the blood to enable the bidirectional transference of adipose fat and blood glucose from the liver, and are a major component of human skin oils. (Wikipedia) De novo biosynthesis of triglycerides is also known as the phosphatidic acid pathway, and it is mainly associated with the liver and adipose tissue. All membrane-localized enzymes are coloured dark green in the image. First, dihydroxyacetone phosphate (or glycerone phosphate) from glycolysis is used by the cytosolic enzyme glycerol-3-phosphate dehydrogenase [NAD(+)] to synthesize sn-glycerol 3-phosphate. Second, the mitochondrial outer membrane enzyme glycerol-3-phosphate acyltransferase esterifies an acyl-group to the sn-1 position of sn-glycerol 3-phosphate to form 1-acyl-sn-glycerol 3-phosphate (lysophosphatidic acid or LPA). The next three steps are localized to the endoplasmic reticulum membrane. The enzyme 1-acyl-sn-glycerol-3-phosphate acyltransferase converts LPA into phosphatidic acid (1,2-diacyl-sn-glycerol 3-phosphate) by esterifying an acyl-group to the sn-2 position of the glycerol backbone. Next, magnesium-dependent phosphatidate phosphatase catalyzes the conversion of phosphatidic acid into diacylglycerol. Last, the enzyme diacylglycerol O-acyltransferase synthesizes triacylglycerol from diacylglycerol and a fatty acyl-CoA.

## Reactions
1. NADH + Dihydroxyacetone phosphate + Hydrogen Ion => NAD + Glycerol 3-phosphate; catalysed by Glycerol-3-phosphate dehydrogenase [NAD(+)], cytoplasmic (GPD1)
2. Isoeicosanoyl-CoA + Glycerol 3-phosphate => Coenzyme A + LPA(i-20:0/0:0); catalysed by Glycerol-3-phosphate acyltransferase 1, mitochondrial (GPAM)
3. Anteisopentadecanoyl-CoA + LPA(i-20:0/0:0) => Coenzyme A + PA(i-20:0/a-15:0); catalysed by 1-acyl-sn-glycerol-3-phosphate acyltransferase alpha (AGPAT1)
4. Water + PA(i-20:0/a-15:0) => DG(i-20:0/a-15:0/0:0) + Phosphate; catalysed by Phosphatidate phosphatase LPIN1 (LPIN1)
5. DG(i-20:0/a-15:0/0:0) + Isooctadecanoyl-CoA => Coenzyme A + TG(i-20:0/a-15:0/i-18:0); catalysed by Diacylglycerol O-acyltransferase 1 (DGAT1)

## Linked pathways
Glycolysis via Dihydroxyacetone phosphate

## Proteins
Glycerol-3-phosphate acyltransferase 1, mitochondrial (GPAM, Q9HCL2); Glycerol-3-phosphate dehydrogenase [NAD(+)], cytoplasmic (GPD1, P21695); 1-acyl-sn-glycerol-3-phosphate acyltransferase alpha (AGPAT1, Q99943); Diacylglycerol O-acyltransferase 1 (DGAT1, O75907); Phosphatidate phosphatase LPIN1 (LPIN1, Q14693)

## Metabolites
Anteisopentadecanoyl-CoA; Coenzyme A; DG(i-20:0/a-15:0/0:0); Dihydroxyacetone phosphate; Glycerol 3-phosphate; Hydrogen Ion; Isoeicosanoyl-CoA; Isooctadecanoyl-CoA; LPA(i-20:0/0:0); NAD; NADH; PA(i-20:0/a-15:0); Phosphate; TG(i-20:0/a-15:0/i-18:0); Water

## References
PMID 18238778, PMID 21873652, PMID 16214399, PMID 8944226, PMID 24549054, PMID 7772607, PMID 14702039, PMID 17974005

Pathway: De Novo Triacylglycerol Biosynthesis TG(i-20:0/a-15:0/i-18:0) (SMP0040267, PW041171)